L-tyrosine degradation II in an organism or community that the file does not name
Subsystem of GCA_010120595.1 (dienerlab/2026_strain_course), a genome-scale metabolic model of an organism or community that the file does not name. It holds 12 reactions and 2 genes.

1. methionine aminotransferase, EC 2.6.1.1, 2.6.1.57, 2.6.1.5, 2.6.1.27
   L-Tyrosine + 4-methylthio 2-oxobutyrate <=> L-Methionine + p-hydroxyphenylpyruvate  (cytosol)
   Genes: CP038020_1_1385 or CP038020_1_433

2. 2-keto-4-methylthiobutyrate transamination, EC 2.6.1.1, 2.6.1.57, 2.6.1.27
   L-Glutamate + 4-methylthio 2-oxobutyrate <=> L-Methionine + 2-Oxoglutarate  (cytosol)
   Genes: CP038020_1_1385 or CP038020_1_433
   KEGG R07396; MetaNetX MNXR95923

3. L-Aspartate:2-oxoglutarate aminotransferase, EC 2.6.1.1, 2.6.1.57, 2.6.1.27
   2-Oxoglutarate + L-Aspartate <=> L-Glutamate + Oxaloacetate  (cytosol)
   Genes: CP038020_1_1385 or CP038020_1_433
   KEGG R00355; MetaNetX MNXR96079

4. L-Tryptophan:2-oxoglutarate aminotransferase, EC 2.6.1.1, 2.6.1.57, 2.6.1.27
   2-Oxoglutarate + L-Tryptophan <=> L-Glutamate + Indolepyruvate  (cytosol)
   Genes: CP038020_1_1385 or CP038020_1_433
   KEGG R00684; MetaNetX MNXR104947

5. L-Phenylalanine:2-oxoglutarate aminotransferase, EC 2.6.1.1, 2.6.1.57, 2.6.1.27
   2-Oxoglutarate + L-Phenylalanine <=> L-Glutamate + Phenylpyruvate  (cytosol)
   Genes: CP038020_1_1385 or CP038020_1_433
   MetaNetX MNXR102631

6. L-Tyrosine:2-oxoglutarate aminotransferase, EC 2.6.1.1, 2.6.1.57, 2.6.1.27
   2-Oxoglutarate + L-Tyrosine <=> L-Glutamate + p-hydroxyphenylpyruvate  (cytosol)
   Genes: CP038020_1_1385 or CP038020_1_433
   KEGG R00734; MetaNetX MNXR105000

7. L-Cysteine:2-oxoglutarate aminotransferase, EC 2.6.1.1, 2.6.1.57, 2.6.1.27
   2-Oxoglutarate + L-Cysteine <=> L-Glutamate + Mercaptopyruvate  (cytosol)
   Genes: CP038020_1_1385 or CP038020_1_433
   KEGG R00895, R00896; MetaNetX MNXR96990

8. L-Cysteate:2-oxoglutarate aminotransferase, EC 2.6.1.1, 2.6.1.57, 2.6.1.27
   2-Oxoglutarate + L-Cysteate <=> L-Glutamate + 3-Sulfopyruvate  (cytosol)
   Genes: CP038020_1_1385 or CP038020_1_433
   KEGG R02433; MetaNetX MNXR95161

9. 3-Sulfino-L-alanine:2-oxoglutarate aminotransferase, EC 2.6.1.1, 2.6.1.57, 2.6.1.27
   2-Oxoglutarate + 3-Sulfinoalanine <=> L-Glutamate + 3-Sulfinopyruvate  (cytosol)
   Genes: CP038020_1_1385 or CP038020_1_433
   KEGG R02619; MetaNetX MNXR107620

10. 5-Hydroxy-L-tryptophan:2-oxoglutarate aminotransferase, EC 2.6.1.1, 2.6.1.57, 2.6.1.27
   2-Oxoglutarate + 5-Hydroxy-L-tryptophan <=> L-Glutamate + 5-Hydroxyindolepyruvate  (cytosol)
   Genes: CP038020_1_1385 or CP038020_1_433
   MetaNetX MNXR107675

11. L-erythro-4-Hydroxyglutamate:2-oxoglutarate aminotransferase, EC 2.6.1.1, 2.6.1.57, 2.6.1.27
   2-Oxoglutarate + (2S,4R)-2-amino-4-hydroxypentanedioate <=> L-Glutamate + (2R)-2-hydroxy-4-oxopentanedioate  (cytosol)
   Genes: CP038020_1_1385 or CP038020_1_433

12. L-arogenate:2-oxoglutarate aminotransferase, EC 2.6.1.1, 2.6.1.57, 2.6.1.27
   Oxaloacetate + Pretyrosine <=> L-Aspartate + Prephenate  (cytosol)
   Genes: CP038020_1_1385 or CP038020_1_433
   KEGG R01731; MetaNetX MNXR107146

Genes: CP038020_1_1385, CP038020_1_433